One subsystem of Halo_GEM_v1 (Halo-GEM), a genome-scale metabolic model of an organism that the file does not name: 4 reactions and 2 genes.

1. phosphoribosyl-ATP pyrophosphatase;phosphoribosyl-ATP pyrophosphohydrolase, EC 3.6.1.31
   1-(5-phospho-beta-D-ribosyl)-ATP + H2O => 1-(5-phospho-beta-D-ribosyl)-AMP + diphosphate + 2 H+  (cytosol)
   Genes: TD01GL001846

2. phosphoribosyl-AMP cyclohydrolase, EC 3.5.4.19
   1-(5-phospho-beta-D-ribosyl)-AMP + H2O => 1-(5-phospho-beta-D-ribosyl)-5-[(5-phosphoribosylamino)methylideneamino]imidazole-4-carboxamide  (cytosol)
   Genes: TD01GL001846

3. histidinol dehydrogenase
   histidinol + NAD+ <=> histidinal + NADH + H+  (cytosol)
   Genes: TD01GL002327

4. histidinol dehydrogenase;histidinal dehydrogenase
   histidinal + NAD+ + H2O => L-histidine + NADH + 2 H+  (cytosol)
   Genes: TD01GL002327

Genes: TD01GL001846, TD01GL002327

Subsystem: L-histidine biosynthesis